# Metabolic pathways - Mycobacterium saskatchewanense (part 3 of 9)
KEGG pathway msak01100
Organism: Mycobacterium saskatchewanense (Prokaryotes > Bacteria > Actinomycetota > Mycobacterium)
Genes are placed on KEGG's reference pathway by orthology. The organism may not use every step.

Trans-cinnamate degradation, trans-cinnamate => acetyl-CoA (module M00545, complete in this genome)
4) trans-3-Hydroxycinnamate <=> trans-2,3-Dihydroxycinnamate. trans-3-Hydroxycinnamate + Oxygen + NADH + H+ <=> trans-2,3-Dihydroxycinnamate + H2O + NAD+ (R06787, EC 1.14.13.127). Catalysed by 3-(3-hydroxy-phenyl)propionate hydroxylase: mhpA_1 (MSAS_09780), mhpA_2 (MSAS_13440), mhpA_3 (MSAS_26540).
5) trans-2,3-Dihydroxycinnamate <=> 2-Hydroxy-6-ketononatrienedioate. trans-2,3-Dihydroxycinnamate + Oxygen <=> 2-Hydroxy-6-ketononatrienedioate (R06788, EC 1.13.11.16). Catalysed by 2,3-dihydroxyphenylpropionate 1,2-dioxygenase: mhpB (MSAS_26530).
6) 2-Hydroxy-6-ketononatrienedioate <=> 2-Hydroxy-2,4-pentadienoate. 2-Hydroxy-6-ketononatrienedioate + H2O <=> 2-Hydroxy-2,4-pentadienoate + Fumarate (R06789, EC 3.7.1.14). Catalysed by 2-hydroxy-6-oxonona-2,4-dienedioate hydrolase: MSAS_26070, MSAS_26550, mhpC_2 (MSAS_43680).
7) 2-Hydroxy-2,4-pentadienoate <=> 4-Hydroxy-2-oxopentanoate. 2-Hydroxy-2,4-pentadienoate + H2O <=> 4-Hydroxy-2-oxopentanoate (R02601, EC 4.2.1.80). Catalysed by 2-keto-4-pentenoate hydratase: hsaE (MSAS_28770), MSAS_43760.
8) 4-Hydroxy-2-oxopentanoate <=> Acetaldehyde. Acetaldehyde + Pyruvate <=> 4-Hydroxy-2-oxopentanoate (R00750, EC 4.1.3.39). Catalysed by 4-hydroxy 2-oxovalerate aldolase: mhpE (MSAS_13470), bphI-2 (MSAS_28750), MSAS_43780.
9) Acetaldehyde <=> Acetyl-CoA. Acetaldehyde + CoA + NAD+ <=> Acetyl-CoA + NADH + H+ (R00228, EC 1.2.1.10). Catalysed by acetaldehyde dehydrogenase: mhpF_1 (MSAS_13460), mhpF_2 (MSAS_28760), MSAS_43770.

Pyrimidine deoxyribonucleotide biosynthesis, UDP => dTTP (module M00938, complete in this genome)
1) UDP <=> dUDP. Reaction R02018 (nrdE, nrdB, MSAS_39810, nrdF2), as in step 7 of module M00053.
2) dUDP <=> dUTP. Reaction R02331 (ndk), as in step 8 of module M00053.
3) dUTP <=> dUMP. dUTP + H2O <=> dUMP + Diphosphate (R02100, EC 3.6.1.23). Catalysed by dUTP diphosphatase: dut (MSAS_55950).
4) dUMP <=> dTMP. dUMP + 5,10-Methylenetetrahydrofolate <=> Dihydrofolate + dTMP (R02101, EC 2.1.1.45). Catalysed by thymidylate synthase: thyA (MSAS_55390). Alternatively: 5,10-Methylenetetrahydrofolate + dUMP + NADPH + H+ <=> Tetrahydrofolate + dTMP + NADP+ (R06613, EC 2.1.1.148). Catalysed by thymidylate synthase (FAD): thyX (MSAS_55450).
5) dTMP <=> dTDP. ATP + dTMP <=> ADP + dTDP (R02094, EC 2.7.4.9). Catalysed by dTMP kinase: tmk (MSAS_48480).
6) dTDP <=> dTTP. ATP + dTDP <=> ADP + dTTP (R02093, EC 2.7.4.6). Catalysed by nucleoside-diphosphate kinase: ndk.

UDP-MurNAc biosynthesis, Fru-6P => UDP-MurNAc (module M00995, complete in this genome)
1) D-Fructose 6-phosphate <=> D-Glucosamine 6-phosphate. L-Glutamine + D-Fructose 6-phosphate <=> L-Glutamate + D-Glucosamine 6-phosphate (R00768, EC 2.6.1.16). Catalysed by glutamine---fructose-6-phosphate transaminase (isomerizing): glmS (MSAS_46060).
2) D-Glucosamine 6-phosphate <=> alpha-D-Glucosamine 1-phosphate. alpha-D-Glucosamine 1-phosphate <=> D-Glucosamine 6-phosphate (R02060, EC 5.4.2.10). Catalysed by phosphoglucosamine mutase: glmM (MSAS_45980).
3) alpha-D-Glucosamine 1-phosphate <=> N-Acetyl-alpha-D-glucosamine 1-phosphate. Acetyl-CoA + alpha-D-Glucosamine 1-phosphate <=> CoA + N-Acetyl-alpha-D-glucosamine 1-phosphate (R05332, EC 2.3.1.157). Catalysed by bifunctional UDP-N-acetylglucosamine pyrophosphorylase / glucosamine-1-phosphate N-acetyltransferase: glmU (MSAS_23300).
4) N-Acetyl-alpha-D-glucosamine 1-phosphate <=> UDP-N-acetyl-alpha-D-glucosamine. UTP + N-Acetyl-alpha-D-glucosamine 1-phosphate <=> Diphosphate + UDP-N-acetyl-alpha-D-glucosamine (R00416, EC 2.7.7.23). Catalysed by bifunctional UDP-N-acetylglucosamine pyrophosphorylase / glucosamine-1-phosphate N-acetyltransferase: glmU.
5) UDP-N-acetyl-alpha-D-glucosamine <=> UDP-N-acetyl-3-(1-carboxyvinyl)-D-glucosamine. Phosphoenolpyruvate + UDP-N-acetyl-alpha-D-glucosamine <=> UDP-N-acetyl-3-(1-carboxyvinyl)-D-glucosamine + Orthophosphate (R00660, EC 2.5.1.7). Catalysed by UDP-N-acetylglucosamine 1-carboxyvinyltransferase: murA (MSAS_19450).
6) UDP-N-acetyl-3-(1-carboxyvinyl)-D-glucosamine <=> UDP-N-acetylmuramate. UDP-N-acetylmuramate + NAD+ <=> UDP-N-acetyl-3-(1-carboxyvinyl)-D-glucosamine + NADH + H+ (R03191, EC 1.3.1.98). Catalysed by UDP-N-acetylmuramate dehydrogenase: murB (MSAS_42050). Alternatively: UDP-N-acetylmuramate + NADP+ <=> UDP-N-acetyl-3-(1-carboxyvinyl)-D-glucosamine + NADPH + H+ (R03192, EC 1.3.1.98). Catalysed by UDP-N-acetylmuramate dehydrogenase: murB.

Glyoxylate cycle (module M00012, complete in this genome)
1) Acetyl-CoA + Oxaloacetate <=> Citrate. Reaction R00351 (gltA1, gltA2, citA), as in step 1 of module M00009.
2) Citrate <=> cis-Aconitate. Reaction R01325 (acn), as in step 2 of module M00009.
3) cis-Aconitate <=> Isocitrate. Reaction R01900 (acn), as in step 2 of module M00009.
4) Isocitrate <=> Glyoxylate. Isocitrate <=> Succinate + Glyoxylate (R00479, EC 4.1.3.1). Catalysed by isocitrate/methylisocitrate lyase: aceA, icl.
5) Acetyl-CoA + Glyoxylate <=> (S)-Malate. (S)-Malate + CoA <=> Acetyl-CoA + H2O + Glyoxylate (R00472, EC 2.3.3.9). Catalysed by malate synthase: glcB (MSAS_07100).
6) (S)-Malate <=> Oxaloacetate. Reaction R00342 (mdh), as in step 10 of module M00009.

Lycopene biosynthesis, geranylgeranyl-PP => lycopene (module M00097, complete in this genome)
1) Geranylgeranyl diphosphate <=> Prephytoene diphosphate. 2 Geranylgeranyl diphosphate <=> Diphosphate + Prephytoene diphosphate (R02065, EC 2.5.1.32). Catalysed by 15-cis-phytoene synthase: MSAS_52880.
2) Prephytoene diphosphate <=> 15-cis-Phytoene. Prephytoene diphosphate <=> Diphosphate + 15-cis-Phytoene (R04218, EC 2.5.1.32). Catalysed by 15-cis-phytoene synthase: MSAS_52880.
3) 15-cis-Phytoene <=> 15,9'-dicis-Phytofluene. Reaction R09653. No gene is listed for this step.
4) 15,9'-dicis-Phytofluene <=> 9,15,9'-tricis-zeta-Carotene. Reaction R09654. No gene is listed for this step.
5) 9,15,9'-tricis-zeta-Carotene <=> 9,9'-dicis-zeta-Carotene. Reaction R09655. No gene is listed for this step.
6) 9,9'-dicis-zeta-Carotene <=> 7,9,9'-tricis-Neurosporene. Reaction R09656. No gene is listed for this step.
7) 7,9,9'-tricis-Neurosporene <=> 7,9,7',9'-tetracis-Lycopene. Reaction R09658. No gene is listed for this step.
8) 7,9,7',9'-tetracis-Lycopene <=> Lycopene. Reaction R07512. No gene is listed for this step.
9) From the product of step 2: 15-cis-Phytoene <=> all-trans-Phytofluene. 15-cis-Phytoene + Acceptor <=> all-trans-Phytofluene + Reduced acceptor (R09692, EC 1.3.99.28, 1.3.99.29, 1.3.99.31). Catalysed by phytoene desaturase: MSAS_15640, MSAS_52890.
10) all-trans-Phytofluene <=> all-trans-zeta-Carotene. all-trans-Phytofluene + Acceptor <=> all-trans-zeta-Carotene + Reduced acceptor (R04787, EC 1.3.99.28, 1.3.99.29, 1.3.99.31). Catalysed by phytoene desaturase: MSAS_15640, MSAS_52890.
11) all-trans-zeta-Carotene <=> all-trans-Neurosporene. all-trans-zeta-Carotene + Reduced acceptor + Oxygen <=> all-trans-Neurosporene + 2 H2O + Acceptor (R04798, EC 1.3.99.26, 1.3.99.28, 1.3.99.31). Catalysed by phytoene desaturase: MSAS_15640, MSAS_52890.
12) all-trans-Neurosporene <=> Lycopene. all-trans-Neurosporene + Reduced acceptor + Oxygen <=> Lycopene + Acceptor + 2 H2O (R04800, EC 1.3.99.26, 1.3.99.31). Catalysed by phytoene desaturase: MSAS_15640, MSAS_52890.

Ornithine-ammonia cycle (module M00978, complete in this genome)
1) Ammonia <=> L-Glutamine. ATP + L-Glutamate + Ammonia <=> ADP + Orthophosphate + L-Glutamine (R00253, EC 6.3.1.2). Catalysed by glutamine synthetase: glnA1_1 (MSAS_05140), glnN (MSAS_05320), glnA3 (MSAS_07600), glnA1_2 (MSAS_11730), glnA2 (MSAS_11840), glnT (MSAS_12870), MSAS_13100, MSAS_33880, glnA4 (MSAS_54310).
2) L-Glutamine <=> Carbamoyl phosphate. 2 ATP + L-Glutamine + HCO3- + H2O <=> 2 ADP + Orthophosphate + L-Glutamate + Carbamoyl phosphate (R00575, EC 6.3.5.5). Catalysed by carbamoyl-phosphate synthase large subunit: carB (MSAS_01610); carbamoyl-phosphate synthase small subunit: carA (MSAS_01600).
3) Carbamoyl phosphate <=> L-Citrulline. Carbamoyl phosphate + L-Ornithine <=> Orthophosphate + L-Citrulline (R01398, EC 2.1.3.3). Catalysed by ornithine carbamoyltransferase: argF (MSAS_04480).
4) L-Citrulline <=> N-(L-Arginino)succinate. ATP + L-Citrulline + L-Aspartate <=> AMP + Diphosphate + N-(L-Arginino)succinate (R01954, EC 6.3.4.5). Catalysed by argininosuccinate synthase: argG (MSAS_04500).
5) N-(L-Arginino)succinate <=> L-Arginine. N-(L-Arginino)succinate <=> Fumarate + L-Arginine (R01086, EC 4.3.2.1). Catalysed by argininosuccinate lyase: argH (MSAS_04510).
6) L-Arginine <=> CO2 + Ammonia. L-Arginine + 2 H2O <=> L-Ornithine + CO2 + 2 Ammonia (R13308, EC 3.5.3.27). Catalysed by arginine dihydrolase: MSAS_14620.

Mycolic acid biosynthesis, meromycolic acid + alpha-carboxyacyl-CoA + trehalose => TMM => TDM/mAGP/GMM (module M00887, complete in this genome)
1) Very-long-chain acyl-CoA <=> Very-long-chain alpha-carboxyacyl-CoA. ATP + Very-long-chain acyl-CoA + HCO3- <=> ADP + Orthophosphate + Very-long-chain alpha-carboxyacyl-CoA (R13256, EC 6.4.1.-). Catalysed by acetyl-CoA/propionyl-CoA/long-chain acyl-CoA carboxylase, biotin carboxylase, biotin carboxyl carrier protein: accA3 (MSAS_47750); long-chain acyl-CoA carboxylase carboxyl transferase subunit: accD4 (MSAS_32450); propionyl-CoA/long-chain acyl-CoA carboxylase carboxyl transferase subunit: accD5 (MSAS_47800); acyl-CoA carboxylase epsilon subunit: MSAS_47790.
2) New starting compound: Meromycolic acid <=> Meromycoloyl-[acp Pks13]. ATP + Meromycolic acid + Acyl-carrier protein <=> AMP + Diphosphate + Meromycoloyl-[acp Pks13] (R13274, EC 6.2.1.-). Catalysed by fatty acyl-AMP ligase FadD32: fadD32 (MSAS_32470).
3) Meromycoloyl-[acp Pks13] + Very-long-chain alpha-carboxyacyl-CoA + alpha,alpha-Trehalose <=> Trehalose mycolic-beta-ketoester. Meromycoloyl-[acp] + Very-long-chain alpha-carboxyacyl-CoA + alpha,alpha-Trehalose <=> Trehalose mycolic-beta-ketoester + CoA + CO2 + Acyl-carrier protein (R13275). Catalysed by polyketide synthase 13: pks13 (MSAS_32460).
4) Trehalose mycolic-beta-ketoester <=> Trehalose monomycolate. Trehalose monomycolate + NADP+ <=> Trehalose mycolic-beta-ketoester + NADPH + H+ (R13276). Catalysed by mycolic acid reductase: MSAS_17910.
5) Trehalose monomycolate <=> Trehalose dimycolate. 2 Trehalose monomycolate <=> alpha,alpha-Trehalose + Trehalose dimycolate (R13277, EC 2.3.1.122). Catalysed by diacylglycerol O-acyltransferase / trehalose O-mycolyltransferase / mycolyltransferase Ag85: fbpB (MSAS_07750), fbpA (MSAS_32500), fbpC (MSAS_36390).
6) From the product of step 4: Trehalose monomycolate <=> mAGP. Trehalose monomycolate + AGP <=> alpha,alpha-Trehalose + mAGP (R13278, EC 2.3.1.-). Catalysed by diacylglycerol O-acyltransferase / trehalose O-mycolyltransferase / mycolyltransferase Ag85: fbpB, fbpA, fbpC.
7) From the product of step 4: Trehalose monomycolate + D-Glucose <=> Glucose monomycolate. Trehalose monomycolate + D-Glucose <=> alpha,alpha-Trehalose + Glucose monomycolate (R13280, EC 2.3.1.-). Catalysed by diacylglycerol O-acyltransferase / trehalose O-mycolyltransferase / mycolyltransferase Ag85: fbpB, fbpA, fbpC.

Ornithine biosynthesis, glutamate => ornithine (module M00028, complete in this genome)
1) L-Glutamate <=> N-Acetyl-L-glutamate. Acetyl-CoA + L-Glutamate <=> CoA + N-Acetyl-L-glutamate (R00259, EC 2.3.1.1). Catalysed by amino-acid N-acetyltransferase: MSAS_55520; glutamate N-acetyltransferase / amino-acid N-acetyltransferase: argJ (MSAS_04450); N-acetylglutamate synthase: MSAS_41440.
2) N-Acetyl-L-glutamate <=> N-Acetyl-L-glutamate 5-phosphate. ATP + N-Acetyl-L-glutamate <=> ADP + N-Acetyl-L-glutamate 5-phosphate (R02649, EC 2.7.2.8). Catalysed by acetylglutamate kinase: argB (MSAS_04460).
3) N-Acetyl-L-glutamate 5-phosphate <=> N-Acetyl-L-glutamate 5-semialdehyde. N-Acetyl-L-glutamate 5-semialdehyde + Orthophosphate + NADP+ <=> N-Acetyl-L-glutamate 5-phosphate + NADPH + H+ (R03443, EC 1.2.1.38). Catalysed by N-acetyl-gamma-glutamyl-phosphate reductase: argC (MSAS_04440).
4) N-Acetyl-L-glutamate 5-semialdehyde <=> N-Acetylornithine. N-Acetylornithine + 2-Oxoglutarate <=> N-Acetyl-L-glutamate 5-semialdehyde + L-Glutamate (R02283, EC 2.6.1.11). Catalysed by acetylornithine/N-succinyldiaminopimelate aminotransferase: argD.
5) N-Acetylornithine <=> L-Ornithine. N-Acetylornithine + L-Glutamate <=> L-Ornithine + N-Acetyl-L-glutamate (R02282, EC 2.3.1.35). Catalysed by glutamate N-acetyltransferase / amino-acid N-acetyltransferase: argJ.

Guanine ribonucleotide biosynthesis, IMP => GDP,GTP (module M00050, complete in this genome)
1) IMP <=> Xanthosine 5'-phosphate. IMP + NAD+ + H2O <=> Xanthosine 5'-phosphate + NADH + H+ (R01130, EC 1.1.1.205). Catalysed by IMP dehydrogenase: guaB (MSAS_46520), MSAS_46530.
2) Xanthosine 5'-phosphate <=> GMP. ATP + Xanthosine 5'-phosphate + Ammonia <=> AMP + Diphosphate + GMP (R01230, EC 6.3.5.2). Catalysed by GMP synthase (glutamine-hydrolysing): guaA (MSAS_46590). Alternatively: ATP + Xanthosine 5'-phosphate + L-Glutamine + H2O <=> AMP + Diphosphate + GMP + L-Glutamate (R01231, EC 6.3.5.2). Catalysed by GMP synthase (glutamine-hydrolysing): guaA.
3) GMP <=> GDP. ATP + GMP <=> ADP + GDP (R00332, EC 2.7.4.8). Catalysed by guanylate kinase: gmk (MSAS_01650).
4) GDP <=> GTP. ATP + GDP <=> ADP + GTP (R00330, EC 2.7.4.6). Catalysed by nucleoside-diphosphate kinase: ndk.

Pyrimidine ribonucleotide biosynthesis, UMP => UDP/UTP,CDP/CTP (module M00052, complete in this genome)
1) UMP <=> UDP. ATP + UMP <=> ADP + UDP (R00158, EC 2.7.4.22). Catalysed by uridylate kinase: pyrH (MSAS_54120).
2) UDP <=> UTP. ATP + UDP <=> ADP + UTP (R00156, EC 2.7.4.6). Catalysed by nucleoside-diphosphate kinase: ndk.
3) UTP <=> CTP. ATP + UTP + Ammonia <=> ADP + Orthophosphate + CTP (R00571, EC 6.3.4.2). Catalysed by CTP synthase: pyrG (MSAS_04870). Alternatively: ATP + UTP + L-Glutamine + H2O <=> ADP + Orthophosphate + CTP + L-Glutamate (R00573, EC 6.3.4.2). Catalysed by CTP synthase: pyrG.
4) CTP <=> CDP. ATP + CDP <=> ADP + CTP (R00570, EC 2.7.4.6). Catalysed by nucleoside-diphosphate kinase: ndk.

NAD biosynthesis, aspartate => quinolinate => NAD (module M00115, complete in this genome)
1) L-Aspartate <=> Iminoaspartate. L-Aspartate + Oxygen <=> Iminoaspartate + Hydrogen peroxide (R00481, EC 1.4.3.16). Catalysed by L-aspartate oxidase: nadB (MSAS_03720).
2) Iminoaspartate <=> Quinolinate. Quinolinate + 2 H2O + Orthophosphate <=> Iminoaspartate + Glycerone phosphate (R04292, EC 2.5.1.72). Catalysed by quinolinate synthase: nadA (MSAS_03710).
3) Quinolinate <=> Nicotinate D-ribonucleotide. Nicotinate D-ribonucleotide + Diphosphate + CO2 <=> Quinolinate + 5-Phospho-alpha-D-ribose 1-diphosphate (R03348, EC 2.4.2.19). Catalysed by nicotinate-nucleotide pyrophosphorylase (carboxylating): nadC (MSAS_03730).
4) Nicotinate D-ribonucleotide <=> Deamino-NAD+. ATP + Nicotinate D-ribonucleotide <=> Diphosphate + Deamino-NAD+ (R03005, EC 2.7.7.18). Catalysed by nicotinate-nucleotide adenylyltransferase: nadD (MSAS_16310).
5) Deamino-NAD+ <=> NAD+. ATP + Deamino-NAD+ + L-Glutamine + H2O <=> AMP + Diphosphate + NAD+ + L-Glutamate (R00257, EC 6.3.5.1). Catalysed by NAD+ synthase (glutamine-hydrolysing): nadE (MSAS_16460).

Pantothenate biosynthesis, valine/L-aspartate => pantothenate (module M00119, complete in this genome)
1) L-Valine <=> 3-Methyl-2-oxobutanoic acid. Reaction R01214 (ilvE), as in step 5 of module M00019.
2) 3-Methyl-2-oxobutanoic acid <=> 2-Dehydropantoate. 5,10-Methylenetetrahydrofolate + 3-Methyl-2-oxobutanoic acid + H2O <=> Tetrahydrofolate + 2-Dehydropantoate (R01226, EC 2.1.2.11). Catalysed by 3-methyl-2-oxobutanoate hydroxymethyltransferase: panB (MSAS_11880).
3) 2-Dehydropantoate <=> (R)-Pantoate. (R)-Pantoate + NADP+ <=> 2-Dehydropantoate + NADPH + H+ (R02472, EC 1.1.1.169). Catalysed by 2-dehydropantoate 2-reductase: MSAS_01040, MSAS_35060, panE (MSAS_54960).
4) New starting compound: L-Aspartate <=> beta-Alanine. L-Aspartate <=> beta-Alanine + CO2 (R00489, EC 4.1.1.11, 4.1.1.15). Catalysed by aspartate 1-decarboxylase: panD (MSAS_29630); glutamate decarboxylase: gadB (MSAS_46130).
5) (R)-Pantoate + beta-Alanine <=> Pantothenate. ATP + (R)-Pantoate + beta-Alanine <=> AMP + Diphosphate + Pantothenate (R02473, EC 6.3.2.1). Catalysed by pantoate--beta-alanine ligase: panC (MSAS_29640).

Coenzyme A biosynthesis, pantothenate => CoA (module M00120, complete in this genome)
1) Pantothenate <=> D-4'-Phosphopantothenate. ATP + Pantothenate <=> ADP + D-4'-Phosphopantothenate (R03018, EC 2.7.1.33). Catalysed by type I pantothenate kinase: coaA (MSAS_22360); type III pantothenate kinase: coaX (MSAS_29620).
2) D-4'-Phosphopantothenate <=> (R)-4'-Phosphopantothenoyl-L-cysteine. CTP + D-4'-Phosphopantothenate + L-Cysteine <=> CMP + Diphosphate + (R)-4'-Phosphopantothenoyl-L-cysteine (R04231, EC 6.3.2.5). Catalysed by phosphopantothenoylcysteine decarboxylase / phosphopantothenate---cysteine ligase: coaBC (MSAS_01670).
3) (R)-4'-Phosphopantothenoyl-L-cysteine <=> Pantetheine 4'-phosphate. (R)-4'-Phosphopantothenoyl-L-cysteine <=> Pantetheine 4'-phosphate + CO2 (R03269, EC 4.1.1.36). Catalysed by phosphopantothenoylcysteine decarboxylase / phosphopantothenate---cysteine ligase: coaBC.
4) Pantetheine 4'-phosphate <=> Dephospho-CoA. ATP + Pantetheine 4'-phosphate <=> Diphosphate + Dephospho-CoA (R03035, EC 2.7.7.3). Catalysed by pantetheine-phosphate adenylyltransferase: coaD (MSAS_53550).
5) Dephospho-CoA <=> CoA. ATP + Dephospho-CoA <=> ADP + CoA (R00130, EC 2.7.1.24). Catalysed by dephospho-CoA kinase: coaE (MSAS_04100).

Biotin biosynthesis, pimeloyl-ACP/CoA => biotin (module M00123, complete in this genome)
1) Pimeloyl-[acyl-carrier protein] <=> 8-Amino-7-oxononanoate. Pimeloyl-[acyl-carrier protein] + L-Alanine <=> 8-Amino-7-oxononanoate + Acyl-carrier protein + CO2 (R10124, EC 2.3.1.47). Catalysed by 8-amino-7-oxononanoate synthase: MSAS_03590.
2) New starting compound: Pimeloyl-CoA <=> 8-Amino-7-oxononanoate. Pimeloyl-CoA + L-Alanine <=> 8-Amino-7-oxononanoate + CoA + CO2 (R03210, EC 2.3.1.47). Catalysed by 8-amino-7-oxononanoate synthase: MSAS_03590.
3) 8-Amino-7-oxononanoate <=> 7,8-Diaminononanoate. S-Adenosyl-L-methionine + 8-Amino-7-oxononanoate <=> S-Adenosyl-4-methylthio-2-oxobutanoate + 7,8-Diaminononanoate (R03231, EC 2.6.1.62). Catalysed by adenosylmethionine---8-amino-7-oxononanoate aminotransferase: bioA (MSAS_03580).
4) 7,8-Diaminononanoate <=> Dethiobiotin. ATP + 7,8-Diaminononanoate + CO2 <=> ADP + Orthophosphate + Dethiobiotin (R03182, EC 6.3.3.3). Catalysed by dethiobiotin synthetase: bioD (MSAS_03600).
5) Dethiobiotin <=> Biotin. Dethiobiotin + Sulfur donor + 2 S-Adenosyl-L-methionine + 2 e- + 2 H+ <=> Biotin + 2 L-Methionine + 2 5'-Deoxyadenosine (R01078, EC 2.8.1.6). Catalysed by biotin synthase: bioB (MSAS_03660).

Assimilatory sulfate reduction, sulfate => H2S (module M00176, complete in this genome)
1) Sulfate <=> Adenylyl sulfate. ATP + Sulfate <=> Diphosphate + Adenylyl sulfate (R00529, EC 2.7.7.4). Catalysed by bifunctional enzyme CysN/CysC: cysNC (MSAS_19990), MSAS_21020; sulfate adenylyltransferase subunit 2: cysD (MSAS_20000), MSAS_21010.
2) Adenylyl sulfate <=> 3'-Phosphoadenylyl sulfate. ATP + Adenylyl sulfate <=> ADP + 3'-Phosphoadenylyl sulfate (R00509, EC 2.7.1.25). Catalysed by bifunctional enzyme CysN/CysC: cysNC, MSAS_21020.
3) 3'-Phosphoadenylyl sulfate <=> Sulfite. Thioredoxin + 3'-Phosphoadenylyl sulfate <=> Thioredoxin disulfide + Sulfite + Adenosine 3',5'-bisphosphate (R02021, EC 1.8.4.8). Catalysed by phosphoadenosine phosphosulfate reductase: cysH (MSAS_15940).
4) Sulfite <=> Hydrogen sulfide. Hydrogen sulfide + 3 NADP+ + 3 H2O <=> Sulfite + 3 NADPH + 3 H+ (R00858, EC 1.8.1.2). Catalysed by sulfite reductase (NADPH) flavoprotein alpha-component: MSAS_14750. Alternatively: Hydrogen sulfide + 6 Oxidized ferredoxin + 3 H2O <=> Sulfite + 6 Reduced ferredoxin + 6 H+ (R00859, EC 1.8.7.1). Catalysed by sulfite reductase (ferredoxin): sir (MSAS_15930).

Fatty acid biosynthesis, initiation (module M00082, complete in this genome)
1) Acetyl-CoA <=> Malonyl-CoA. ATP + Acetyl-CoA + HCO3- <=> ADP + Orthophosphate + Malonyl-CoA (R00742, EC 6.4.1.2). Catalysed by acetyl-CoA carboxylase biotin carboxyl carrier protein: MSAS_48900; acetyl-CoA/propionyl-CoA/long-chain acyl-CoA carboxylase, biotin carboxylase, biotin carboxyl carrier protein: accA3; acetyl-CoA/propionyl-CoA carboxylase carboxyl transferase subunit: accD6 (MSAS_12220).
2) Malonyl-CoA <=> Malonyl-[acyl-carrier protein]. Malonyl-CoA + Acyl-carrier protein <=> CoA + Malonyl-[acyl-carrier protein] (R01626, EC 2.3.1.39, 2.3.1.-). Catalysed by [acyl-carrier-protein] S-malonyltransferase: fabD (MSAS_12180), fabD2 (MSAS_44240); fatty acid synthase, bacteria type: MSAS_18070.
3) From the substrate of step 1: Acetyl-CoA <=> Acetyl-[acyl-carrier protein]. Acetyl-CoA + Acyl-carrier protein <=> CoA + Acetyl-[acyl-carrier protein] (R01624, EC 2.3.1.-). Catalysed by fatty acid synthase, bacteria type: MSAS_18070.
4) Acetyl-[acyl-carrier protein] + Malonyl-[acyl-carrier protein] <=> Acetoacetyl-[acp]. Reaction R04355 (MSAS_18070), as in step 1 of module M00083.
  Alternative to steps 3-4: Acetyl-CoA + Malonyl-[acyl-carrier protein] <=> Acetoacetyl-[acp]. Acetyl-CoA + Malonyl-[acyl-carrier protein] <=> Acetoacetyl-[acp] + CoA + CO2 (R10707, EC 2.3.1.180). Catalysed by 3-oxoacyl-[acyl-carrier-protein] synthase III: MSAS_18740, MSAS_49960, MSAS_49970.

Ergothioneine biosynthesis, bacteria, histidine => ergothioneine (module M01062, complete in this genome)
1) L-Glutamate + L-Cysteine <=> gamma-L-Glutamyl-L-cysteine. ATP + L-Glutamate + L-Cysteine <=> ADP + Orthophosphate + gamma-L-Glutamyl-L-cysteine (R00894, EC 6.3.2.2). Catalysed by glutamate---cysteine ligase: egtA (MSAS_31100); glutamate---cysteine ligase / carboxylate-amine ligase: MSAS_00130, MSAS_41490, MSAS_57030.
2) New starting compound: L-Histidine <=> Hercynine. L-Histidine + 3 S-Adenosyl-L-methionine + H+ <=> Hercynine + 3 S-Adenosyl-L-homocysteine (R01169, EC 2.1.1.44). Catalysed by L-histidine Nalpha-methyltransferase: egtD (MSAS_31070).
3) gamma-L-Glutamyl-L-cysteine + Hercynine <=> gamma-L-Glutamyl-S-(hercyn-2-yl)-L-cysteine S-oxide. Hercynine + gamma-L-Glutamyl-L-cysteine + Oxygen <=> gamma-L-Glutamyl-S-(hercyn-2-yl)-L-cysteine S-oxide + H2O (R11013, EC 1.14.99.50). Catalysed by gamma-glutamyl hercynylcysteine S-oxide synthase: egtB (MSAS_31090).
4) gamma-L-Glutamyl-S-(hercyn-2-yl)-L-cysteine S-oxide <=> S-(Hercyn-2-yl)-L-cysteine S-oxide. gamma-L-Glutamyl-S-(hercyn-2-yl)-L-cysteine S-oxide + H2O <=> S-(Hercyn-2-yl)-L-cysteine S-oxide + L-Glutamate (R11021, EC 3.5.1.118). Catalysed by gamma-glutamyl hercynylcysteine S-oxide hydrolase: egtC (MSAS_31080).
5) S-(Hercyn-2-yl)-L-cysteine S-oxide <=> Ergothioneine. S-(Hercyn-2-yl)-L-cysteine S-oxide + Reduced acceptor <=> Ergothioneine + Pyruvate + Ammonia + Acceptor (R11023, EC 4.4.1.36). Catalysed by hercynylcysteine S-oxide lyase: egtE (MSAS_31060).

Galactofuranan biosynthesis, decaprenyl phosphate + UDP-GlcNAc (+ dTDP-Rha/UDP-Galf) => GL-5 (module M00888, complete in this genome)
1) Decaprenol phosphate + UDP-N-acetyl-D-glucosamine <=> GlcNAc-pyrophosphoryldecaprenol. UDP-N-acetyl-D-glucosamine + Decaprenol phosphate <=> UMP + GlcNAc-pyrophosphoryldecaprenol (R12075, EC 2.7.8.35). Catalysed by UDP-GlcNAc:undecaprenyl-phosphate/decaprenyl-phosphate GlcNAc-1-phosphate transferase: wecA (MSAS_19570).
2) GlcNAc-pyrophosphoryldecaprenol + dTDP-L-rhamnose <=> Rhamnosyl-N-acetyl-glucosaminyl-decaprenyl diphosphate. dTDP-L-rhamnose + GlcNAc-pyrophosphoryldecaprenol <=> dTDP + Rhamnosyl-N-acetyl-glucosaminyl-decaprenyl diphosphate (R12077, EC 2.4.1.289). Catalysed by N-acetylglucosaminyl-diphospho-decaprenol L-rhamnosyltransferase: wbbL (MSAS_48280).
3) Rhamnosyl-N-acetyl-glucosaminyl-decaprenyl diphosphate + UDP-alpha-D-galactofuranose <=> Glycolipid 3. UDP-alpha-D-galactofuranose + Rhamnosyl-N-acetyl-glucosaminyl-decaprenyl diphosphate <=> UDP + Glycolipid 3 (R12078, EC 2.4.1.287). Catalysed by rhamnopyranosyl-N-acetylglucosaminyl-diphospho-decaprenol beta-1,3/1,4-galactofuranosyltransferase: glfT1 (MSAS_32230).
4) Glycolipid 3 <=> Glycolipid 4. UDP-alpha-D-galactofuranose + Glycolipid 3 <=> UDP + Glycolipid 4 (R12079, EC 2.4.1.287). Catalysed by rhamnopyranosyl-N-acetylglucosaminyl-diphospho-decaprenol beta-1,3/1,4-galactofuranosyltransferase: glfT1.
5) Glycolipid 4 <=> Glycolipid 5. UDP-alpha-D-galactofuranose + Glycolipid 4 <=> UDP + Glycolipid 5 (R12080, EC 2.4.1.288). Catalysed by galactofuranosylgalactofuranosylrhamnosyl-N-acetylglucosaminyl-diphospho-decaprenol beta-1,5/1,6-galactofuranosyltransferase: MSAS_32540.

GABA (gamma-Aminobutyrate) shunt (module M00027, complete in this genome)
1) L-Glutamate <=> 4-Aminobutanoate. L-Glutamate <=> 4-Aminobutanoate + CO2 (R00261, EC 4.1.1.15). Catalysed by glutamate decarboxylase: gadB.
2) 4-Aminobutanoate <=> Succinate semialdehyde. 4-Aminobutanoate + 2-Oxoglutarate <=> Succinate semialdehyde + L-Glutamate (R01648, EC 2.6.1.19). Catalysed by 4-aminobutyrate aminotransferase / (S)-3-amino-2-methylpropionate transaminase / 5-aminovalerate transaminase: gabT (MSAS_00740).
3) Succinate semialdehyde <=> Succinate. Succinate semialdehyde + NAD+ + H2O <=> Succinate + NADH + H+ (R00713, EC 1.2.1.16). Catalysed by succinate-semialdehyde dehydrogenase / glutarate-semialdehyde dehydrogenase: gabD2 (MSAS_05160), MSAS_11740, gabD1 (MSAS_38200). Alternatively: Succinate semialdehyde + NADP+ + H2O <=> Succinate + NADPH + H+ (R00714, EC 1.2.1.16, 1.2.1.79). Catalysed by succinate-semialdehyde dehydrogenase / glutarate-semialdehyde dehydrogenase: gabD2, MSAS_11740, gabD1.

Adenine ribonucleotide biosynthesis, IMP => ADP,ATP (module M00049, complete in this genome)
1) IMP <=> N6-(1,2-Dicarboxyethyl)-AMP. GTP + IMP + L-Aspartate <=> GDP + Orthophosphate + N6-(1,2-Dicarboxyethyl)-AMP (R01135, EC 6.3.4.4). Catalysed by adenylosuccinate synthase: purA (MSAS_40410).
2) N6-(1,2-Dicarboxyethyl)-AMP <=> AMP. N6-(1,2-Dicarboxyethyl)-AMP <=> Fumarate + AMP (R01083, EC 4.3.2.2). Catalysed by adenylosuccinate lyase: purB.
3) AMP <=> ADP. ATP + AMP <=> 2 ADP (R00127, EC 2.7.4.3). Catalysed by adenylate kinase: adk (MSAS_45540).
4) ADP <=> ATP. ATP + NDP <=> ADP + Nucleoside triphosphate (R00331, EC 2.7.4.6). Catalysed by nucleoside-diphosphate kinase: ndk.

UDP-Glc biosynthesis, Glc => UDP-Glc (module M00549, complete in this genome)
1) alpha-D-Glucose <=> alpha-D-Glucose 6-phosphate. Reaction R01786 (MSAS_44250), as in step 1 of module M00001. Alternatively: Reaction R02189 (ppgK), as in step 1 of module M00001.
2) alpha-D-Glucose 6-phosphate <=> D-Glucose 1-phosphate. D-Glucose 1-phosphate <=> alpha-D-Glucose 6-phosphate (R00959, EC 5.4.2.2). Catalysed by phosphoglucomutase: pgmA (MSAS_51340).
3) D-Glucose 1-phosphate <=> UDP-glucose. UTP + D-Glucose 1-phosphate <=> Diphosphate + UDP-glucose (R00289, EC 2.7.7.9). Catalysed by UTP--glucose-1-phosphate uridylyltransferase: galU (MSAS_24120).

Glycine cleavage system (module M00621, complete in this genome)
1) Glycine + Lipoylprotein <=> [Protein]-S8-aminomethyldihydrolipoyllysine + CO2 (R03425, EC 1.4.4.2). Catalysed by glycine cleavage system P protein (glycine dehydrogenase): gcvP (MSAS_07080).
2) [Protein]-S8-aminomethyldihydrolipoyllysine + Tetrahydrofolate <=> Dihydrolipoylprotein + 5,10-Methylenetetrahydrofolate + Ammonia (R04125, EC 2.1.2.10). Catalysed by glycine cleavage system T protein (aminomethyltransferase): gcvT (MSAS_11600).
3) Dihydrolipoylprotein <=> Lipoylprotein. Dihydrolipoylprotein + NAD+ <=> Lipoylprotein + NADH + H+ (R03815, EC 1.8.1.4). Catalysed by dihydrolipoyl dehydrogenase: lpdC.
4) From the substrate of step 2: Glycine + Tetrahydrofolate <=> Ammonia + 5,10-Methylenetetrahydrofolate. Glycine + Tetrahydrofolate + NAD+ <=> 5,10-Methylenetetrahydrofolate + Ammonia + CO2 + NADH + H+ (R01221, EC 1.4.1.27). Catalysed by glycine cleavage system P protein (glycine dehydrogenase): gcvP; dihydrolipoyl dehydrogenase: lpdC; glycine cleavage system T protein (aminomethyltransferase): gcvT; glycine cleavage system H protein: gcvH (MSAS_07020).

Galactose degradation, Leloir pathway, galactose => alpha-D-glucose-1P (module M00632, complete in this genome)
1) D-Galactose <=> alpha-D-Galactose (R10619, EC 5.1.3.3). Catalysed by aldose 1-epimerase: MSAS_40750.
2) alpha-D-Galactose <=> alpha-D-Galactose 1-phosphate. ATP + alpha-D-Galactose <=> ADP + alpha-D-Galactose 1-phosphate (R01092, EC 2.7.1.6). Catalysed by galactokinase: galK (MSAS_43860).
3) alpha-D-Galactose 1-phosphate + UDP-glucose <=> UDP-alpha-D-galactose + D-Glucose 1-phosphate. UDP-glucose + alpha-D-Galactose 1-phosphate <=> D-Glucose 1-phosphate + UDP-alpha-D-galactose (R00955, EC 2.7.7.12). Catalysed by UDPglucose--hexose-1-phosphate uridylyltransferase: galT (MSAS_43850).
4) UDP-alpha-D-galactose <=> UDP-glucose. UDP-glucose <=> UDP-alpha-D-galactose (R00291, EC 5.1.3.2). Catalysed by UDP-glucose 4-epimerase: galE1 (MSAS_29970), MSAS_42280, MSAS_53920.

Leucine biosynthesis, 2-oxoisovalerate => 2-oxoisocaproate (module M00432, complete in this genome)
1) 3-Methyl-2-oxobutanoic acid + Acetyl-CoA <=> alpha-Isopropylmalate. alpha-Isopropylmalate + CoA <=> Acetyl-CoA + 3-Methyl-2-oxobutanoic acid + H2O (R01213, EC 2.3.3.13). Catalysed by 2-isopropylmalate synthase: leuA (MSAS_31180).
2) alpha-Isopropylmalate => (2R,3S)-3-Isopropylmalate. alpha-Isopropylmalate <=> 2-Isopropylmaleate + H2O (R03968, EC 4.2.1.33). Catalysed by 3-isopropylmalate/(R)-2-methylmalate dehydratase large subunit: leuC_1 (MSAS_16420), leuC_2 (MSAS_53320); 3-isopropylmalate/(R)-2-methylmalate dehydratase small subunit: leuD_1 (MSAS_16430), leuD_2 (MSAS_53330). Then: (2R,3S)-3-Isopropylmalate <=> 2-Isopropylmaleate + H2O (R04001, EC 4.2.1.33). Catalysed by 3-isopropylmalate/(R)-2-methylmalate dehydratase large subunit: leuC_1, leuC_2; 3-isopropylmalate/(R)-2-methylmalate dehydratase small subunit: leuD_1, leuD_2.
3) (2R,3S)-3-Isopropylmalate <=> 4-Methyl-2-oxopentanoate. (2R,3S)-3-Isopropylmalate + NAD+ <=> (2S)-2-Isopropyl-3-oxosuccinate + NADH + H+ (R04426, EC 1.1.1.85). Catalysed by 3-isopropylmalate dehydrogenase: leuB (MSAS_53260). Then: 4-Methyl-2-oxopentanoate + CO2 <=> (2S)-2-Isopropyl-3-oxosuccinate (R01652). Non-enzymatic.

dTDP-L-Rha biosynthesis, Glc-1P => dTDP-L-Rha (module M00793, complete in this genome)
1) D-Glucose 1-phosphate <=> dTDP-glucose. dTTP + D-Glucose 1-phosphate <=> Diphosphate + dTDP-glucose (R02328, EC 2.7.7.24). Catalysed by glucose-1-phosphate thymidylyltransferase: rmlA (MSAS_40950).
